Biosynthesis of type II polyketide products in Bordetella parapertussis (strain Bpp5)
Subsystem of Path2Models BMID000000142348, a genome-scale metabolic model of Bordetella parapertussis (strain Bpp5). It holds 1 reaction and 1 gene.
The model assigns no subsystems; reactions are grouped by the KEGG pathway of their KEGG reaction, so a group may be only a fragment of its pathway. Arrows are two-way because the pipeline did not curate directions.

- 2 H(+) + NADH(2-) + flavin mononucleotide <-> FMNH2 + NAD(+) in the intracellular. FMNH2:NAD+ oxidoreductase (EC 1.5.1.-, 1.5.1.29, 1.5.1.39, 1.5.1.41, 1.5.1.42), encoded by BN117_0602.